Pathway: Pentose phosphate pathway - Chlamydia trachomatis D/SotonD6
KEGG pathway ctrt00030
Organism: Chlamydia trachomatis D/SotonD6 (Prokaryotes > Bacteria > Chlamydiota > Chlamydia)
The steps and any description are KEGG's general ones. This genome's genes are matched to them by orthology.
Class: Metabolism > Carbohydrate metabolism

The pentose phosphate pathway is a process of glucose turnover that produces NADPH as reducing equivalents and pentoses as essential parts of nucleotides. There are two different phases in the pathway. One is irreversible oxidative phase in which glucose-6P is converted to ribulose-5P by oxidative decarboxylation, and NADPH is generated. The other is reversible non-oxidative phase in which phosphorylated sugars are interconverted to generate xylulose-5P, ribulose-5P, and ribose-5P. Phosphoribosyl pyrophosphate (PRPP) formed from ribose-5P is an activated compound used in the biosynthesis of histidine and purine/pyrimidine nucleotides. This pathway map also shows the Entner-Doudoroff pathway where 6-P-gluconate is dehydrated and then cleaved into pyruvate and glyceraldehyde-3P.

Pentose phosphate pathway (Pentose phosphate cycle) (module M00004, complete in this genome)
1. beta-D-Glucose 6-phosphate => D-Glucono-1,5-lactone 6-phosphate. beta-D-Glucose 6-phosphate + NADP+ <=> D-Glucono-1,5-lactone 6-phosphate + NADPH + H+ (R02736, EC 1.1.1.363, 1.1.1.49). Catalysed by glucose-6-phosphate 1-dehydrogenase: SOTOND6_00190. Alternatively: beta-D-Glucose 6-phosphate + NAD+ <=> D-Glucono-1,5-lactone 6-phosphate + NADH + H+ (R10907, EC 1.1.1.363). Catalysed by glucose-6-phosphate 1-dehydrogenase: SOTOND6_00190.
2. D-Glucono-1,5-lactone 6-phosphate => 6-Phospho-D-gluconate. D-Glucono-1,5-lactone 6-phosphate + H2O <=> 6-Phospho-D-gluconate (R02035, EC 3.1.1.31). Catalysed by 6-phosphogluconolactonase: SOTOND6_00191.
3. 6-Phospho-D-gluconate => D-Ribulose 5-phosphate. 6-Phospho-D-gluconate + NADP+ <=> D-Ribulose 5-phosphate + CO2 + NADPH + H+ (R01528, EC 1.1.1.44). Catalysed by 6-phosphogluconate dehydrogenase: SOTOND6_00066. Alternatively: 6-Phospho-D-gluconate + NAD+ <=> D-Ribulose 5-phosphate + CO2 + NADH + H+ (R10221, EC 1.1.1.343). Catalysed by 6-phosphogluconate dehydrogenase: SOTOND6_00066.
4. D-Ribulose 5-phosphate <=> D-Xylulose 5-phosphate (R01529, EC 5.1.3.1). Catalysed by ribulose-phosphate 3-epimerase: SOTOND6_00123.
5. From the product of step 3: D-Ribulose 5-phosphate <=> D-Ribose 5-phosphate. D-Ribose 5-phosphate <=> D-Ribulose 5-phosphate (R01056, EC 5.3.1.6). Catalysed by ribose 5-phosphate isomerase A: SOTOND6_00220.
6. D-Ribose 5-phosphate + D-Xylulose 5-phosphate <=> Sedoheptulose 7-phosphate + D-Glyceraldehyde 3-phosphate. Sedoheptulose 7-phosphate + D-Glyceraldehyde 3-phosphate <=> D-Ribose 5-phosphate + D-Xylulose 5-phosphate (R01641, EC 2.2.1.1). Catalysed by transketolase: SOTOND6_00802.
7. Sedoheptulose 7-phosphate + D-Glyceraldehyde 3-phosphate <=> D-Erythrose 4-phosphate + D-Fructose 6-phosphate (R08575, EC 2.2.1.2). Catalysed by transaldolase: SOTOND6_00322.
8. D-Erythrose 4-phosphate + D-Xylulose 5-phosphate <=> D-Fructose 6-phosphate + D-Glyceraldehyde 3-phosphate. D-Fructose 6-phosphate + D-Glyceraldehyde 3-phosphate <=> D-Erythrose 4-phosphate + D-Xylulose 5-phosphate (R01067, EC 2.2.1.1). Catalysed by transketolase: SOTOND6_00802.
9. D-Fructose 6-phosphate <=> alpha-D-Glucose 6-phosphate. alpha-D-Glucose 6-phosphate <=> D-Fructose 6-phosphate (R13199, EC 5.3.1.9). Catalysed by glucose-6-phosphate isomerase: SOTOND6_00396.
10. alpha-D-Glucose 6-phosphate <=> beta-D-Glucose 6-phosphate (R02739, EC 5.3.1.9). Catalysed by glucose-6-phosphate isomerase: SOTOND6_00396.

Further reactions
* D-Fructose 6-phosphate => D-Fructose 1,6-bisphosphate. ATP + D-Fructose 6-phosphate <=> ADP + D-Fructose 1,6-bisphosphate (R00756, EC 2.7.1.11). Catalysed by 6-phosphofructokinase 1: SOTOND6_00210.
* D-Fructose 1,6-bisphosphate <=> D-Glyceraldehyde 3-phosphate. D-Fructose 1,6-bisphosphate <=> Glycerone phosphate + D-Glyceraldehyde 3-phosphate (R01068, EC 4.1.2.13). Catalysed by fructose-bisphosphate aldolase, class I: SOTOND6_00222.
* D-Fructose 6-phosphate <=> D-Fructose 1,6-bisphosphate. Diphosphate + D-Fructose 6-phosphate <=> Orthophosphate + D-Fructose 1,6-bisphosphate (R00764, EC 2.7.1.90). Catalysed by diphosphate-dependent phosphofructokinase: SOTOND6_00212.
* alpha-D-Glucose 6-phosphate <=> beta-D-Fructose 6-phosphate (R02740, EC 5.3.1.9). Catalysed by glucose-6-phosphate isomerase: SOTOND6_00396.

Modules complete in this genome
* Pentose phosphate pathway (Pentose phosphate cycle) (M00004)
* Pentose phosphate pathway, oxidative phase, glucose-6P => ribulose-5P (M00006)
* Pentose phosphate pathway, non-oxidative phase, fructose-6P => ribose-5P (M00007)
